Pathway: Folate biosynthesis - Halomonas sp. FeN2
KEGG pathway hafn00790
Organism: Halomonas sp. FeN2 (Prokaryotes > Bacteria > other Gammaproteobacteria > Halomonas)
Derived from the reference map by orthology, which does not show that the pathway is active here.
Only part of this genome's gene assignments is listed here.
Class: Metabolism > Metabolism of cofactors and vitamins

## Molybdenum cofactor biosynthesis, GTP => molybdenum cofactor (module M00880, complete in this genome)
(1) GTP => (8S)-3',8-Cyclo-7,8-dihydroguanosine 5'-triphosphate. GTP + S-Adenosyl-L-methionine + Reduced acceptor <=> (8S)-3',8-Cyclo-7,8-dihydroguanosine 5'-triphosphate + 5'-Deoxyadenosine + L-Methionine + Acceptor (R09394, EC 4.1.99.22). Catalysed by GTP 3',8-cyclase: moaA (KF947_01200), moaA (KF947_07915).
(2) (8S)-3',8-Cyclo-7,8-dihydroguanosine 5'-triphosphate => Precursor Z. (8S)-3',8-Cyclo-7,8-dihydroguanosine 5'-triphosphate + H2O <=> Precursor Z + Diphosphate (R11372, EC 4.6.1.17). Catalysed by cyclic pyranopterin monophosphate synthase: moaC (KF947_21820).
(3) Precursor Z => Molybdopterin. Precursor Z + 2 Thiocarboxy-[sulfur-carrier protein] <=> Molybdopterin + 2 Sulfur-carrier protein (R09395, EC 2.8.1.12). Catalysed by molybdopterin synthase catalytic subunit: moaE (KF947_21825).
(4) Molybdopterin => Adenylated molybdopterin. ATP + Molybdopterin <=> Diphosphate + Adenylated molybdopterin (R09726, EC 2.7.7.75). Catalysed by molybdopterin adenylyltransferase: moaB (KF947_01215), moaB (KF947_07850).
(5) Adenylated molybdopterin => Molybdoenzyme molybdenum cofactor. Adenylated molybdopterin + Molybdate <=> Molybdoenzyme molybdenum cofactor + AMP + H2O (R09735, EC 2.10.1.1). Catalysed by molybdopterin molybdotransferase: KF947_01210, KF947_07845, KF947_07910.

## Tetrahydrofolate biosynthesis, GTP => THF (module M00126, partly present)
(1) GTP => Formamidopyrimidine nucleoside triphosphate. GTP + H2O <=> Formamidopyrimidine nucleoside triphosphate (R00428, EC 3.5.4.16). Catalysed by GTP cyclohydrolase IA: folE (KF947_21420); GTP cyclohydrolase IB: KF947_08885.
(2) Formamidopyrimidine nucleoside triphosphate => 2,5-Diaminopyrimidine nucleoside triphosphate. Formamidopyrimidine nucleoside triphosphate + H2O <=> 2,5-Diaminopyrimidine nucleoside triphosphate + Formate (R05046, EC 3.5.4.16). Catalysed by GTP cyclohydrolase IA: folE; GTP cyclohydrolase IB: KF947_08885.
(3) 2,5-Diaminopyrimidine nucleoside triphosphate <=> 2,5-Diamino-6-(5'-triphosphoryl-3',4'-trihydroxy-2'-oxopentyl)-amino-4-oxopyrimidine (R05048, EC 3.5.4.16). Catalysed by GTP cyclohydrolase IA: folE; GTP cyclohydrolase IB: KF947_08885.
(4) 2,5-Diamino-6-(5'-triphosphoryl-3',4'-trihydroxy-2'-oxopentyl)-amino-4-oxopyrimidine => 7,8-Dihydroneopterin 3'-triphosphate. 7,8-Dihydroneopterin 3'-triphosphate + H2O <=> 2,5-Diamino-6-(5'-triphosphoryl-3',4'-trihydroxy-2'-oxopentyl)-amino-4-oxopyrimidine (R04639, EC 3.5.4.16). Catalysed by GTP cyclohydrolase IA: folE; GTP cyclohydrolase IB: KF947_08885.
(5) 7,8-Dihydroneopterin 3'-triphosphate => Dihydroneopterin phosphate. Reaction R04638.
(6) Dihydroneopterin phosphate => 7,8-Dihydroneopterin. Reaction R04621.
(7) 7,8-Dihydroneopterin => 6-(Hydroxymethyl)-7,8-dihydropterin. 7,8-Dihydroneopterin <=> Glycolaldehyde + 6-(Hydroxymethyl)-7,8-dihydropterin (R03504, EC 4.1.2.25). Catalysed by 7,8-dihydroneopterin aldolase/epimerase/oxygenase: folB (KF947_05390).
(8) 6-(Hydroxymethyl)-7,8-dihydropterin => 6-Hydroxymethyl-7,8-dihydropterin diphosphate. ATP + 6-(Hydroxymethyl)-7,8-dihydropterin <=> AMP + 6-Hydroxymethyl-7,8-dihydropterin diphosphate (R03503, EC 2.7.6.3). Catalysed by 2-amino-4-hydroxy-6-hydroxymethyldihydropteridine diphosphokinase: folK (KF947_05395), folK (KF947_09880), folK (KF947_13375).
(9) From the product of step 7: 6-(Hydroxymethyl)-7,8-dihydropterin => Dihydropteroate. 6-(Hydroxymethyl)-7,8-dihydropterin + 4-Aminobenzoate <=> Dihydropteroate + H2O (R03066, EC 2.5.1.15). Catalysed by dihydropteroate synthase: folP (KF947_13285).
(10) From the product of step 8: 6-Hydroxymethyl-7,8-dihydropterin diphosphate => Dihydropteroate. 6-Hydroxymethyl-7,8-dihydropterin diphosphate + 4-Aminobenzoate <=> Diphosphate + Dihydropteroate (R03067, EC 2.5.1.15). Catalysed by dihydropteroate synthase: folP.
(11) Dihydropteroate => Dihydrofolate. ATP + Dihydropteroate + L-Glutamate <=> ADP + Orthophosphate + Dihydrofolate (R02237, EC 6.3.2.12, 6.3.2.17). Catalysed by dihydrofolate synthase / folylpolyglutamate synthase: folC (KF947_21630).
(12) Dihydrofolate <=> Tetrahydrofolate. Tetrahydrofolate + NAD+ <=> Dihydrofolate + NADH + H+ (R00936, EC 1.5.1.3). Catalysed by dihydrofolate reductase: KF947_19100. Alternatively: Tetrahydrofolate + NADP+ <=> Dihydrofolate + NADPH + H+ (R00939, EC 1.5.1.3). Catalysed by dihydrofolate reductase: KF947_19100.

## PreQ1 biosynthesis, GTP => 7-Aminomethyl-7-deazaguanine (module M00988, partly present)
(1) GTP => Formamidopyrimidine nucleoside triphosphate. Reaction R00428 (folE, KF947_08885), as in step 1 of module M00126.
(2) Formamidopyrimidine nucleoside triphosphate => 2,5-Diaminopyrimidine nucleoside triphosphate. Reaction R05046 (folE, KF947_08885), as in step 2 of module M00126.
(3) 2,5-Diaminopyrimidine nucleoside triphosphate => 2,5-Diamino-6-(5'-triphosphoryl-3',4'-trihydroxy-2'-oxopentyl)-amino-4-oxopyrimidine. Reaction R05048 (folE, KF947_08885), as in step 3 of module M00126.
(4) 2,5-Diamino-6-(5'-triphosphoryl-3',4'-trihydroxy-2'-oxopentyl)-amino-4-oxopyrimidine => 7,8-Dihydroneopterin 3'-triphosphate. Reaction R04639 (folE, KF947_08885), as in step 4 of module M00126.
(5) 7,8-Dihydroneopterin 3'-triphosphate => 6-Carboxy-5,6,7,8-tetrahydropterin. Reaction R09959.
(6) 6-Carboxy-5,6,7,8-tetrahydropterin => 7-Carboxy-7-carbaguanine. 6-Carboxy-5,6,7,8-tetrahydropterin <=> 7-Carboxy-7-carbaguanine + Ammonia (R10002, EC 4.3.99.3). Catalysed by 7-carboxy-7-deazaguanine synthase: queE (KF947_21920).
(7) 7-Carboxy-7-carbaguanine => 7-Cyano-7-carbaguanine. 2 ATP + Ammonia + 7-Carboxy-7-carbaguanine <=> 2 AMP + 2 Diphosphate + 7-Cyano-7-carbaguanine (R09978, EC 6.3.4.20). Catalysed by 7-cyano-7-deazaguanine synthase: queC (KF947_21925).
(8) 7-Cyano-7-carbaguanine => 7-Aminomethyl-7-carbaguanine. 7-Aminomethyl-7-carbaguanine + 2 NADP+ <=> 7-Cyano-7-carbaguanine + 2 NADPH + 2 H+ (R07605, EC 1.7.1.13). Catalysed by 7-cyano-7-deazaguanine reductase: queF (KF947_18415).

## Further reactions
- GTP => 2,5-Diamino-6-(5-phospho-D-ribosylamino)pyrimidin-4(3H)-one. GTP + 4 H2O <=> Formate + 2,5-Diamino-6-(5-phospho-D-ribosylamino)pyrimidin-4(3H)-one + 2 Orthophosphate (R00425, EC 3.5.4.25). Catalysed by GTP cyclohydrolase II: ribA (KF947_09960), ribA (KF947_17360); 3,4-dihydroxy 2-butanone 4-phosphate synthase / GTP cyclohydrolase II: ribB (KF947_18835).
- 7,8-Dihydroneopterin => 7,8-Dihydroxanthopterin. 7,8-Dihydroneopterin + Oxygen <=> 7,8-Dihydroxanthopterin + Formate + Glycolaldehyde (R11037, EC 1.13.11.81). Catalysed by 7,8-dihydroneopterin aldolase/epimerase/oxygenase: folB.
- 7,8-Dihydroneopterin <=> 7,8-Dihydromonapterin (R11073, EC 5.1.99.8). Catalysed by 7,8-dihydroneopterin aldolase/epimerase/oxygenase: folB.
- Dihydrofolate <=> Folate. Dihydrofolate + NAD+ <=> Folate + NADH + H+ (R02235, EC 1.5.1.3). Catalysed by dihydrofolate reductase: KF947_19100.
- Folate => Tetrahydrofolate. Tetrahydrofolate + 2 NAD+ <=> Folate + 2 NADH + 2 H+ (R00937, EC 1.5.1.3). Catalysed by dihydrofolate reductase: KF947_19100.
- Tetrahydrofolate <=> THF-L-glutamate. ATP + Tetrahydrofolate + L-Glutamate <=> ADP + Orthophosphate + THF-L-glutamate (R00942, EC 6.3.2.17). Catalysed by dihydrofolate synthase / folylpolyglutamate synthase: folC.
- Folate => Tetrahydrofolate. Tetrahydrofolate + 2 NADP+ <=> Folate + 2 NADPH + 2 H+ (R00940, EC 1.5.1.3). Catalysed by dihydrofolate reductase: KF947_19100.
- Dihydrofolate <=> Folate. Dihydrofolate + NADP+ <=> Folate + NADPH + H+ (R02236, EC 1.5.1.3). Catalysed by dihydrofolate reductase: KF947_19100.
- 4a-Hydroxytetrahydrobiopterin => Dihydrobiopterin. 4a-Hydroxytetrahydrobiopterin <=> Dihydrobiopterin + H2O (R04734, EC 4.2.1.96). Catalysed by 4a-hydroxytetrahydrobiopterin dehydratase: KF947_21685.
- 7,8-Dihydrobiopterin => Tetrahydrobiopterin. Tetrahydrobiopterin + NADP+ <=> 7,8-Dihydrobiopterin + NADPH + H+ (R11765, EC 1.5.1.3). Catalysed by dihydrofolate reductase: KF947_19100.
- Molybdoenzyme molybdenum cofactor => Guanylyl molybdenum cofactor. Molybdoenzyme molybdenum cofactor + GTP <=> Guanylyl molybdenum cofactor + Diphosphate (R11581, EC 2.7.7.77). Catalysed by molybdenum cofactor guanylyltransferase: mobA (KF947_07905).
- Molybdoenzyme molybdenum cofactor => Cytidylyl molybdenum cofactor. Molybdoenzyme molybdenum cofactor + CTP <=> Cytidylyl molybdenum cofactor + Diphosphate (R11582, EC 2.7.7.76). Catalysed by molybdenum cofactor cytidylyltransferase: KF947_10265.
- Chorismate => 4-Amino-4-deoxychorismate. Chorismate + L-Glutamine <=> 4-Amino-4-deoxychorismate + L-Glutamate (R01716, EC 2.6.1.85). Catalysed by para-aminobenzoate synthetase component I: pabB (KF947_03285).
- 4-Amino-4-deoxychorismate => 4-Aminobenzoate. 4-Amino-4-deoxychorismate <=> 4-Aminobenzoate + Pyruvate (R05553, EC 4.1.3.38). Catalysed by 4-amino-4-deoxychorismate lyase: pabC (KF947_20280).
- 5,6,7,8-Tetrahydromethanopterin => Tetrahydrosarcinapterin. ATP + 5,6,7,8-Tetrahydromethanopterin + L-Glutamate <=> ADP + Orthophosphate + Tetrahydrosarcinapterin (R09594, EC 6.3.2.33). Catalysed by tetrahydromethanopterin:alpha-L-glutamate ligase: KF947_19325.
- THF-polyglutamate <=> THF-polyglutamate. ATP + THF-polyglutamate(n) + L-Glutamate <=> ADP + Orthophosphate + THF-polyglutamate(n+1) (R04241, EC 6.3.2.17). Catalysed by dihydrofolate synthase / folylpolyglutamate synthase: folC.

## Modules complete in this genome
- Molybdenum cofactor biosynthesis, GTP => molybdenum cofactor (M00880)
